One subsystem of model (SysBioChalmers/EnzymeConstrained_humanModels), a genome-scale metabolic model of Homo sapiens: 55 reactions and 11 genes.

1. Long-Chain-Fatty-Acid Coenzyme A Ligase, EC 6.2.1.3
   AMP + lauroyl-CoA + PPi <-> ATP + CoA + lauric acid  (endoplasmic reticulum)
   Genes: ACSL4 or ACSBG1 or ACSL3 or ACSBG2 or SLC27A2 or ACSL1 or ACSL6 or ACSL5 or MEIKIN

2. Long-Chain-Fatty-Acid Coenzyme A Ligase, EC 6.2.1.3
   AMP + PPi + tridecanoyl-CoA <-> ATP + CoA + tridecylic acid  (endoplasmic reticulum)
   Genes: ACSL4 or ACSBG1 or ACSL3 or ACSBG2 or SLC27A2 or ACSL1 or ACSL6 or ACSL5 or MEIKIN

3. Long-Chain-Fatty-Acid Coenzyme A Ligase, EC 6.2.1.3
   AMP + myristoyl-CoA + PPi <-> ATP + CoA + myristic acid  (endoplasmic reticulum)
   Genes: ACSL4 or ACSBG1 or ACSL3 or ACSBG2 or SLC27A2 or ACSL1 or ACSL6 or ACSL5 or MEIKIN

4. Long-Chain-Fatty-Acid Coenzyme A Ligase, EC 6.2.1.3
   5-tetradecenoyl-CoA + AMP + PPi <-> ATP + CoA + physeteric acid  (endoplasmic reticulum)
   Genes: ACSL4 or ACSBG1 or ACSL3 or ACSBG2 or SLC27A2 or ACSL1 or ACSL6 or ACSL5 or MEIKIN

5. Long-Chain-Fatty-Acid Coenzyme A Ligase, EC 6.2.1.3
   (9E)-tetradecenoic acid + ATP + CoA <-> (9E)-tetradecenoyl-CoA + AMP + PPi  (endoplasmic reticulum)
   Genes: ACSL4 or ACSBG1 or ACSL3 or ACSBG2 or SLC27A2 or ACSL1 or ACSL6 or ACSL5 or MEIKIN

6. Long-Chain-Fatty-Acid Coenzyme A Ligase, EC 6.2.1.3
   (7Z)-tetradecenoic acid + ATP + CoA <-> (7Z)-tetradecenoyl-CoA + AMP + PPi  (endoplasmic reticulum)
   Genes: ACSL4 or ACSBG1 or ACSL3 or ACSBG2 or SLC27A2 or ACSL1 or ACSL6 or ACSL5 or MEIKIN

7. Long-Chain-Fatty-Acid Coenzyme A Ligase, EC 6.2.1.3
   AMP + pentadecanoyl-CoA + PPi <-> ATP + CoA + pentadecylic acid  (endoplasmic reticulum)
   Genes: ACSL4 or ACSBG1 or ACSL3 or ACSBG2 or SLC27A2 or ACSL1 or ACSL6 or ACSL5 or MEIKIN

8. HMR_2949, EC 6.2.1.3
   AMP + palmitoyl-CoA + PPi <-> ATP + CoA + palmitate  (endoplasmic reticulum)
   Genes: ACSL4 or ACSBG1 or ACSL3 or ACSBG2 or SLC27A2 or ACSL1 or ACSL6 or ACSL5 or MEIKIN
   Evidence: PMID 8584017, 10548543, 17379924, 17681178

9. Long-Chain-Fatty-Acid Coenzyme A Ligase, EC 6.2.1.3
   7-hexadecenoyl-CoA + AMP + PPi <-> 7-palmitoleic acid + ATP + CoA  (endoplasmic reticulum)
   Genes: ACSL4 or ACSBG1 or ACSL3 or ACSBG2 or SLC27A2 or ACSL1 or ACSL6 or ACSL5 or MEIKIN

10. HMR_2952, EC 6.2.1.3
   AMP + palmitoleoyl-CoA + PPi <-> ATP + CoA + palmitolate  (endoplasmic reticulum)
   Genes: ACSL4 or ACSBG1 or ACSL3 or ACSBG2 or SLC27A2 or ACSL1 or ACSL6 or ACSL5 or MEIKIN
   Evidence: PMID 8584017, 9784915, 10479480

11. Long-Chain-Fatty-Acid Coenzyme A Ligase, EC 6.2.1.3
   AMP + heptadecanoyl-CoA + PPi <-> ATP + CoA + margaric acid  (endoplasmic reticulum)
   Genes: ACSL4 or ACSBG1 or ACSL3 or ACSBG2 or SLC27A2 or ACSL1 or ACSL6 or ACSL5 or MEIKIN

12. Long-Chain-Fatty-Acid Coenzyme A Ligase, EC 6.2.1.3
   (10Z)-heptadecenoic acid + ATP + CoA <-> (10Z)-heptadecenoyl-CoA + AMP + PPi  (endoplasmic reticulum)
   Genes: ACSL4 or ACSBG1 or ACSL3 or ACSBG2 or SLC27A2 or ACSL1 or ACSL6 or ACSL5 or MEIKIN

13. Long-Chain-Fatty-Acid Coenzyme A Ligase, EC 6.2.1.3
   9-heptadecenoyl-CoA + AMP + PPi <-> 9-heptadecylenic acid + ATP + CoA  (endoplasmic reticulum)
   Genes: ACSL4 or ACSBG1 or ACSL3 or ACSBG2 or SLC27A2 or ACSL1 or ACSL6 or ACSL5 or MEIKIN

14. Long-Chain-Fatty-Acid Coenzyme A Ligase, EC 6.2.1.3
   AMP + PPi + stearoyl-CoA <-> ATP + CoA + stearate  (endoplasmic reticulum)
   Genes: ACSL4 or ACSBG1 or ACOT2 or ACSL3 or ACSBG2 or SLC27A2 or ACSL1 or ACSL6 or ACOT4 or ACSL5 or MEIKIN
   Evidence: PMID 8584017

15. HMR_2959, EC 6.2.1.3
   ATP + CoA + oleate -> AMP + oleoyl-CoA + PPi  (endoplasmic reticulum)
   Genes: ACSL4 or ACSBG1 or ACSL3 or ACSBG2 or SLC27A2 or ACSL1 or ACSL6 or ACSL5 or MEIKIN
   Evidence: PMID 8584017

16. Long-Chain-Fatty-Acid Coenzyme A Ligase, EC 6.2.1.3
   (9E)-octadecenoyl-CoA + AMP + PPi <-> ATP + CoA + elaidate  (endoplasmic reticulum)
   Genes: ACSL4 or ACSBG1 or ACSL3 or ACSBG2 or SLC27A2 or ACSL1 or ACSL6 or ACSL5 or MEIKIN

17. Long-Chain-Fatty-Acid Coenzyme A Ligase, EC 6.2.1.3
   (13Z)-octadecenoic acid + ATP + CoA <-> (13Z)-octadecenoyl-CoA + AMP + PPi  (endoplasmic reticulum)
   Genes: ACSL4 or ACSBG1 or ACSL3 or ACSBG2 or SLC27A2 or ACSL1 or ACSL6 or ACSL5 or MEIKIN

18. Long-Chain-Fatty-Acid Coenzyme A Ligase, EC 6.2.1.3
   AMP + cis-vaccenoyl-CoA + PPi <-> ATP + cis-vaccenic acid + CoA  (endoplasmic reticulum)
   Genes: ACSL4 or ACSBG1 or ACSL3 or ACSBG2 or SLC27A2 or ACSL1 or ACSL6 or ACSL5 or MEIKIN

19. Long-Chain-Fatty-Acid Coenzyme A Ligase, EC 6.2.1.3
   (6Z,9Z)-octadecadienoic acid + ATP + CoA <-> (6Z,9Z)-octadecadienoyl-CoA + AMP + PPi  (endoplasmic reticulum)
   Genes: ACSL4 or ACSBG1 or ACSL3 or ACSBG2 or SLC27A2 or ACSL1 or ACSL6 or ACSL5 or MEIKIN

20. Long-Chain-Fatty-Acid Coenzyme A Ligase, EC 6.2.1.3
   AMP + nonadecanoyl-CoA + PPi <-> ATP + CoA + nonadecylic acid  (endoplasmic reticulum)
   Genes: ACSL4 or ACSBG1 or ACSL3 or ACSBG2 or SLC27A2 or ACSL1 or ACSL6 or ACSL5 or MEIKIN

21. Long-Chain-Fatty-Acid Coenzyme A Ligase, EC 6.2.1.3
   AMP + eicosanoyl-CoA + PPi <-> ATP + CoA + eicosanoate  (endoplasmic reticulum)
   Genes: ACSL4 or ACSBG1 or ACSL3 or ACSBG2 or SLC27A2 or ACSL1 or ACSL6 or ACSL5 or MEIKIN

22. Long-Chain-Fatty-Acid Coenzyme A Ligase, EC 6.2.1.3
   (11Z)-eicosenoyl-CoA + AMP + PPi <-> ATP + cis-gondoic acid + CoA  (endoplasmic reticulum)
   Genes: ACSL4 or ACSBG1 or ACSL3 or ACSBG2 or SLC27A2 or ACSL1 or ACSL6 or ACSL5 or MEIKIN

23. Long-Chain-Fatty-Acid Coenzyme A Ligase, EC 6.2.1.3
   (13Z)-eicosenoic acid + ATP + CoA <-> (13Z)-eicosenoyl-CoA + AMP + PPi  (endoplasmic reticulum)
   Genes: ACSL4 or ACSBG1 or ACSL3 or ACSBG2 or SLC27A2 or ACSL1 or ACSL6 or ACSL5 or MEIKIN

24. Long-Chain-Fatty-Acid Coenzyme A Ligase, EC 6.2.1.3
   9-eicosenoic acid + ATP + CoA <-> 9-eicosenoyl-CoA + AMP + PPi  (endoplasmic reticulum)
   Genes: ACSL4 or ACSBG1 or ACSL3 or ACSBG2 or SLC27A2 or ACSL1 or ACSL6 or ACSL5 or MEIKIN

25. Long-Chain-Fatty-Acid Coenzyme A Ligase, EC 6.2.1.3
   (8Z,11Z)-eicosadienoyl-CoA + AMP + PPi <-> 8,11-eicosadienoic acid + ATP + CoA  (endoplasmic reticulum)
   Genes: ACSL4 or ACSBG1 or ACSL3 or ACSBG2 or SLC27A2 or ACSL1 or ACSL6 or ACSL5 or MEIKIN

26. Long-Chain-Fatty-Acid Coenzyme A Ligase, EC 6.2.1.3
   (5Z,8Z,11Z)-eicosatrienoyl-CoA + AMP + H+ + PPi <-> ATP + CoA + mead acid  (endoplasmic reticulum)
   Genes: ACSL4 or ACSBG1 or ACSL3 or ACSBG2 or SLC27A2 or ACSL1 or ACSL6 or ACSL5 or MEIKIN

27. Long-Chain-Fatty-Acid Coenzyme A Ligase, EC 6.2.1.3
   AMP + heneicosanoyl-CoA + PPi <-> ATP + CoA + henicosanoic acid  (endoplasmic reticulum)
   Genes: ACSL4 or ACSBG1 or ACSL3 or ACSBG2 or SLC27A2 or ACSL1 or ACSL6 or ACSL5 or MEIKIN

28. Long-Chain-Fatty-Acid Coenzyme A Ligase, EC 6.2.1.3
   AMP + docosanoyl-CoA + PPi <-> ATP + behenic acid + CoA  (endoplasmic reticulum)
   Genes: ACSL4 or ACSBG1 or ACSL3 or ACSBG2 or SLC27A2 or ACSL1 or ACSL6 or ACSL5 or MEIKIN

29. Long-Chain-Fatty-Acid Coenzyme A Ligase, EC 6.2.1.3
   (13Z)-docosenoyl-CoA + AMP + PPi <-> ATP + cis-erucic acid + CoA  (endoplasmic reticulum)
   Genes: ACSL4 or ACSBG1 or ACSL3 or ACSBG2 or SLC27A2 or ACSL1 or ACSL6 or ACSL5 or MEIKIN

30. Long-Chain-Fatty-Acid Coenzyme A Ligase, EC 6.2.1.3
   (11Z)-docosenoyl-CoA + AMP + PPi <-> ATP + cis-cetoleic acid + CoA  (endoplasmic reticulum)
   Genes: ACSL4 or ACSBG1 or ACSL3 or ACSBG2 or SLC27A2 or ACSL1 or ACSL6 or ACSL5 or MEIKIN

31. Long-Chain-Fatty-Acid Coenzyme A Ligase, EC 6.2.1.3
   AMP + PPi + tricosanoyl-CoA <-> ATP + CoA + tricosanoic acid  (endoplasmic reticulum)
   Genes: ACSL4 or ACSBG1 or ACSL3 or ACSBG2 or SLC27A2 or ACSL1 or ACSL6 or ACSL5 or MEIKIN

32. Long-Chain-Fatty-Acid Coenzyme A Ligase, EC 6.2.1.3
   AMP + PPi + tetracosanoyl-CoA <-> ATP + CoA + lignocerate  (endoplasmic reticulum)
   Genes: ACSL4 or ACSBG1 or ACSL3 or ACSBG2 or SLC27A2 or ACSL1 or ACSL6 or ACSL5 or MEIKIN

33. Long-Chain-Fatty-Acid Coenzyme A Ligase, EC 6.2.1.3
   (15Z)-tetracosenoyl-CoA + AMP + PPi <-> ATP + CoA + nervonic acid  (endoplasmic reticulum)
   Genes: ACSL4 or ACSBG1 or ACSL3 or ACSBG2 or SLC27A2 or ACSL1 or ACSL6 or ACSL5 or MEIKIN

34. Long-Chain-Fatty-Acid Coenzyme A Ligase, EC 6.2.1.3
   AMP + hexacosanoyl-CoA + PPi <-> ATP + cerotic acid + CoA  (endoplasmic reticulum)
   Genes: ACSL4 or ACSBG1 or ACSL3 or ACSBG2 or SLC27A2 or ACSL1 or ACSL6 or ACSL5 or MEIKIN

35. Long-Chain-Fatty-Acid Coenzyme A Ligase, EC 6.2.1.3
   AMP + hexacosenoyl-CoA + PPi <-> ATP + CoA + ximenic acid  (endoplasmic reticulum)
   Genes: ACSL4 or ACSBG1 or ACSL3 or ACSBG2 or SLC27A2 or ACSL1 or ACSL6 or ACSL5 or MEIKIN

36. HMR_2981, EC 6.2.1.3
   AMP + linolenoyl-CoA + PPi <-> ATP + CoA + linolenate  (endoplasmic reticulum)
   Genes: ACSL4 or ACSBG1 or ACSL3 or ACSBG2 or SLC27A2 or ACSL1 or ACSL6 or ACSL5 or MEIKIN

37. Long-Chain-Fatty-Acid Coenzyme A Ligase, EC 6.2.1.3
   (6Z,9Z,12Z,15Z)-octadecatetraenoyl-CoA + AMP + PPi <-> ATP + CoA + stearidonic acid  (endoplasmic reticulum)
   Genes: ACSL4 or ACSBG1 or ACSL3 or ACSBG2 or SLC27A2 or ACSL1 or ACSL6 or ACSL5 or MEIKIN

38. Long-Chain-Fatty-Acid Coenzyme A Ligase, EC 6.2.1.3
   (8Z,11Z,14Z,17Z)-eicosatetraenoyl-CoA + AMP + PPi <-> ATP + CoA + omega-3-arachidonic acid  (endoplasmic reticulum)
   Genes: ACSL4 or ACSBG1 or ACSL3 or ACSBG2 or SLC27A2 or ACSL1 or ACSL6 or ACSL5 or MEIKIN

39. HMR_2984, EC 6.2.1.3
   (5Z,8Z,11Z,14Z,17Z)-eicosapentaenoyl-CoA + AMP + PPi <-> ATP + CoA + EPA  (endoplasmic reticulum)
   Genes: ACSL4 or ACSBG1 or ACSL3 or ACSBG2 or SLC27A2 or ACSL1 or ACSL6 or ACSL5 or MEIKIN
   Evidence: PMID 10479480, 9784915

40. Long-Chain-Fatty-Acid Coenzyme A Ligase, EC 6.2.1.3
   (7Z,10Z,13Z,16Z,19Z)-docosapentaenoyl-CoA + AMP + PPi <-> ATP + CoA + DPA  (endoplasmic reticulum)
   Genes: ACSL4 or ACSBG1 or ACSL3 or ACSBG2 or SLC27A2 or ACSL1 or ACSL6 or ACSL5 or MEIKIN

41. Long-Chain-Fatty-Acid Coenzyme A Ligase, EC 6.2.1.3
   (9Z,12Z,15Z,18Z,21Z)-TPA + ATP + CoA <-> (9Z,12Z,15Z,18Z,21Z)-tetracosapentaenoyl-CoA + AMP + PPi  (endoplasmic reticulum)
   Genes: ACSL4 or ACSBG1 or ACSL3 or ACSBG2 or SLC27A2 or ACSL1 or ACSL6 or ACSL5 or MEIKIN

42. HMR_2987, EC 6.2.1.3
   (6Z,9Z,12Z,15Z,18Z,21Z)-THA + ATP + CoA <-> (6Z,9Z,12Z,15Z,18Z,21Z)-tetracosahexaenoyl-CoA + AMP + PPi  (endoplasmic reticulum)
   Genes: ACSL4 or ACSBG1 or ACSL3 or ACSBG2 or SLC27A2 or ACSL1 or ACSL6 or ACSL5 or MEIKIN
   Evidence: PMID 9784915

43. Long-Chain-Fatty-Acid Coenzyme A Ligase, EC 6.2.1.3
   (4Z,7Z,10Z,13Z,16Z,19Z)-docosahexaenoyl-CoA + AMP + PPi <-> ATP + CoA + DHA  (endoplasmic reticulum)
   Genes: ACSL4 or ACSBG1 or ACSL3 or ACSBG2 or SLC27A2 or ACSL1 or ACSL6 or ACSL5 or MEIKIN

44. Long-Chain-Fatty-Acid Coenzyme A Ligase, EC 6.2.1.3
   (11Z,14Z,17Z)-eicosatrienoic acid + ATP + CoA <-> (11Z,14Z,17Z)-eicosatrienoyl-CoA + AMP + PPi  (endoplasmic reticulum)
   Genes: ACSL4 or ACSBG1 or ACSL3 or ACSBG2 or SLC27A2 or ACSL1 or ACSL6 or ACSL5 or MEIKIN

45. Long-Chain-Fatty-Acid Coenzyme A Ligase, EC 6.2.1.3
   13,16,19-docosatrienoic acid + ATP + CoA <-> 13,16,19-docosatrienoyl-CoA + AMP + PPi  (endoplasmic reticulum)
   Genes: ACSL4 or ACSBG1 or ACSL3 or ACSBG2 or SLC27A2 or ACSL1 or ACSL6 or ACSL5 or MEIKIN

46. HMR_2991, EC 6.2.1.3
   AMP + linoleoyl-CoA + PPi <-> ATP + CoA + linoleate  (endoplasmic reticulum)
   Genes: ACSL4 or ACSBG1 or ACSL3 or ACSBG2 or SLC27A2 or ACSL1 or ACSL6 or ACSL5 or MEIKIN
   Evidence: PMID 8584017

47. HMR_2992, EC 6.2.1.3
   AMP + gamma-linolenoyl-CoA + PPi <-> ATP + CoA + gamma-linolenate  (endoplasmic reticulum)
   Genes: ACSL4 or ACSBG1 or ACSL3 or ACSBG2 or SLC27A2 or ACSL1 or ACSL6 or ACSL5 or MEIKIN
   Evidence: PMID 8584017

48. Long-Chain-Fatty-Acid Coenzyme A Ligase, EC 6.2.1.3
   AMP + dihomo-gamma-linolenoyl-CoA + PPi <-> ATP + CoA + dihomo-gamma-linolenate  (endoplasmic reticulum)
   Genes: ACSL4 or ACSBG1 or ACSL3 or ACSBG2 or SLC27A2 or ACSL1 or ACSL6 or ACSL5 or MEIKIN

49. HMR_2996, EC 6.2.1.3
   AMP + arachidonyl-CoA + PPi <-> arachidonate + ATP + CoA  (endoplasmic reticulum)
   Genes: ACSL4 or ACSBG1 or ACSL3 or ACSBG2 or SLC27A2 or ACSL1 or ACSL6 or ACSL5 or MEIKIN
   Evidence: PMID 8584017, 12525535, 11889465

50. Long-Chain-Fatty-Acid Coenzyme A Ligase, EC 6.2.1.3
   (7Z,10Z,13Z,16Z)-docosatetraenoyl-CoA + AMP + PPi <-> adrenic acid + ATP + CoA  (endoplasmic reticulum)
   Genes: ACSL4 or ACSBG1 or ACSL3 or ACSBG2 or SLC27A2 or ACSL1 or ACSL6 or ACSL5 or MEIKIN

51. Long-Chain-Fatty-Acid Coenzyme A Ligase, EC 6.2.1.3
   (9Z,12Z,15Z,18Z)-TTA + ATP + CoA <-> (9Z,12Z,15Z,18Z)-tetracosatetraenoyl-CoA + AMP + PPi  (endoplasmic reticulum)
   Genes: ACSL4 or ACSBG1 or ACSL3 or ACSBG2 or SLC27A2 or ACSL1 or ACSL6 or ACSL5 or MEIKIN

52. HMR_3000, EC 6.2.1.3
   (6Z,9Z,12Z,15Z,18Z)-TPA + ATP + CoA <-> (6Z,9Z,12Z,15Z,18Z)-tetracosapentaenoyl-CoA + AMP + PPi  (endoplasmic reticulum)
   Genes: ACSL4 or ACSBG1 or ACSL3 or ACSBG2 or SLC27A2 or ACSL1 or ACSL6 or ACSL5 or MEIKIN
   Evidence: PMID 10479480, 9784915

53. Long-Chain-Fatty-Acid Coenzyme A Ligase, EC 6.2.1.3
   (4Z,7Z,10Z,13Z,16Z)-DPA + ATP + CoA <-> (4Z,7Z,10Z,13Z,16Z)-docosapentaenoyl-CoA + AMP + PPi  (endoplasmic reticulum)
   Genes: ACSL4 or ACSBG1 or ACSL3 or ACSBG2 or SLC27A2 or ACSL1 or ACSL6 or ACSL5 or MEIKIN

54. Long-Chain-Fatty-Acid Coenzyme A Ligase, EC 6.2.1.3
   (11Z,14Z)-eicosadienoic acid + ATP + CoA <-> (11Z,14Z)-eicosadienoyl-CoA + AMP + PPi  (endoplasmic reticulum)
   Genes: ACSL4 or ACSBG1 or ACSL3 or ACSBG2 or SLC27A2 or ACSL1 or ACSL6 or ACSL5 or MEIKIN

55. Long-Chain-Fatty-Acid Coenzyme A Ligase, EC 6.2.1.3
   (13Z,16Z)-docosadienoic acid + ATP + CoA <-> (13Z,16Z)-docosadienoyl-CoA + AMP + PPi  (endoplasmic reticulum)
   Genes: ACSL4 or ACSBG1 or ACSL3 or ACSBG2 or SLC27A2 or ACSL1 or ACSL6 or ACSL5 or MEIKIN

Subsystem: Fatty acid activation (endoplasmic reticular)